Inositol phosphate metabolism in Staphylococcus aureus (strain JH1)
Subsystem of Path2Models BMID000000140843, a genome-scale metabolic model of Staphylococcus aureus (strain JH1). It holds 5 reactions and 5 genes.
The model assigns no subsystems; reactions are grouped by the KEGG pathway of their KEGG reaction, so a group may be only a fragment of its pathway. Arrows are two-way because the pipeline did not curate directions.

1. D-glyceraldehyde-3-phosphate aldose-ketose-isomerase, EC 5.3.1.1
   glycerone phosphate ⇌ D-glyceraldehyde 3-phosphate  (intracellular)
   Genes: SaurJH1_0815

2. 1D-myo-Inositol 3-phosphate phosphohydrolase, EC 3.1.3.25
   H2O + 1D-myo-inositol 3-phosphate(2-) ⇌ myo-inositol + phosphate  (intracellular)
   Genes: SaurJH1_1189 or SaurJH1_2378

3. 1D-myo-Inositol 4-phosphate phosphohydrolase, EC 3.1.3.25
   H2O + 1D-myo-inositol 4-phosphate(2-) ⇌ myo-inositol + phosphate  (intracellular)
   Genes: SaurJH1_1189 or SaurJH1_2378

4. 1D-myo-Inositol 1-phosphate phosphohydrolase, EC 3.1.3.25
   H2O + 1D-myo-inositol 1-phosphate(2-) ⇌ myo-inositol + phosphate  (intracellular)
   Genes: SaurJH1_1189 or SaurJH1_2378

5. 1-Phosphatidyl-D-myo-inositol inositolphosphohydrolase, EC 3.1.4.3, 4.6.1.13
   H2O + a 1-phosphatidyl-1D-myo-inositol ⇌ 1,2-diacyl-sn-glycerol + 1D-myo-inositol 1-phosphate(2-)  (intracellular)
   Genes: SaurJH1_2098 or SaurJH1_0086

Genes: SaurJH1_0815, SaurJH1_1189, SaurJH1_2378, SaurJH1_2098, SaurJH1_0086